One subsystem of NT5024 (franciscozorrilla/melanie_screen_GEMs), a genome-scale metabolic model of an organism or community that the file does not name: 80 reactions and 90 genes.
The model file names no subsystems; reactions are grouped by the subsystem or pathway that their identifiers have in BiGG, VMH, KEGG or MetaCyc, so a group may be only a fragment of its pathway.

1. 2 Phosphoglycolate transport inout via proton symport
   H+ [extracellular space] + 2-Phosphoglycolate [extracellular space] <=> 2-Phosphoglycolate [cytosol] + H+ [cytosol]

2. 5 Methylthio D ribose transport inout via proton symport
   5-Methylthio-D-ribose [extracellular space] + H+ [extracellular space] <=> 5-Methylthio-D-ribose [cytosol] + H+ [cytosol]

3. L arabinitol transport via passive diffusion
   L Arabinitol [extracellular space] <=> L Arabinitol [cytosol]

4. 4 aminobenzoate extracellular to cytosol
   4-Aminobenzoate [extracellular space] <=> 4-Aminobenzoate [cytosol]

5. L-alanine transport via ABC system
   ATP [cytosol] + H2O [cytosol] + L-Alanine [extracellular space] => ADP [cytosol] + L-Alanine [cytosol] + H+ [cytosol] + Phosphate [cytosol]
   Genes: NZ_CP089331_1_1397

6. L-arabinose transport via proton symport
   L-Arabinose [extracellular space] + H+ [extracellular space] <=> L-Arabinose [cytosol] + H+ [cytosol]
   Genes: NZ_CP089331_1_1690

7. L-aspartate transport via ABC system, EC 3.6.3.21
   ATP [cytosol] + H2O [cytosol] + L-Aspartate [extracellular space] => ADP [cytosol] + L-Aspartate [cytosol] + H+ [cytosol] + Phosphate [cytosol]
   Genes: NZ_CP089331_1_397

8. Beta Alanine transport in via proton symport
   Beta-Alanine [extracellular space] + H+ [extracellular space] => Beta-Alanine [cytosol] + H+ [cytosol]

9. Calcium efflux  via ABC system, EC 3.6.3, 3.6.3.8
   ATP [cytosol] + Calcium [cytosol] + H2O [cytosol] => ADP [cytosol] + H+ [cytosol] + Phosphate [cytosol] + Calcium [extracellular space]
   Genes: NZ_CP089331_1_1327

10. Cadmium transport out via ABC system, EC 3.6.3.46
   ATP [cytosol] + Cadmium [cytosol] + H2O [cytosol] => ADP [cytosol] + H+ [cytosol] + Phosphate [cytosol] + Cadmium [extracellular space]
   Genes: NZ_CP089331_1_1429 or NZ_CP089331_1_742

11. Choline transport via ABC system
   ATP [cytosol] + H2O [cytosol] + Choline [extracellular space] => ADP [cytosol] + Choline [cytosol] + H+ [cytosol] + Phosphate [cytosol]
   Genes: NZ_CP089331_1_75

12. Chloride transport via proton antiport (2:1) (periplasm)
   H+ [cytosol] + 2 Chloride [extracellular space] <=> 2 Chloride [cytosol] + H+ [extracellular space]

13. L-carnitine transport via ABC system
   ATP [cytosol] + H2O [cytosol] + L-Carnitine [extracellular space] => ADP [cytosol] + L-Carnitine [cytosol] + H+ [cytosol] + Phosphate [cytosol]
   Genes: NZ_CP089331_1_75

14. Cytosine transport in via proton symport
   Cytosine [extracellular space] + H+ [extracellular space] => Cytosine [cytosol] + H+ [cytosol]
   Genes: NZ_CP089331_1_2928

15. Crotonobetaine transport in via ABC system
   ATP [cytosol] + H2O [cytosol] + Crotonobetaine [extracellular space] => ADP [cytosol] + Crotonobetaine [cytosol] + H+ [cytosol] + Phosphate [cytosol]
   Genes: NZ_CP089331_1_75

16. Copper export via ATPase, EC 3.6.3.4
   ATP [cytosol] + Cu2+ [cytosol] + H2O [cytosol] => ADP [cytosol] + H+ [cytosol] + Phosphate [cytosol] + Cu2+ [extracellular space]
   Genes: NZ_CP089331_1_1438 or NZ_CP089331_1_547

17. Diacetyl transport out via proton antiport
   H+ [extracellular space] + Diacetyl [cytosol] => H+ [cytosol] + Diacetyl [extracellular space]

18. D-alanine transport via proton symport
   D-Alanine [extracellular space] + H+ [extracellular space] <=> D-Alanine [cytosol] + H+ [cytosol]
   Genes: NZ_CP089331_1_1004 or NZ_CP089331_1_948

19. Dodecanoate transport via proton symport
   Dodecanoate (n-C12:0) [periplasm] + H+ [periplasm] => Dodecanoate (n-C12:0) [cytosol] + H+ [cytosol]

20. Dihydroxyacetone transport via facilitated diffusion
   Dihydroxyacetone [extracellular space] <=> Dihydroxyacetone [cytosol]

21. Dipeptide transport via ABC system  cgly
   ATP [cytosol] + H2O [cytosol] + Cys-Gly [extracellular space] => ADP [cytosol] + Cys-Gly [cytosol] + H+ [cytosol] + Phosphate [cytosol]
   Genes: NZ_CP089331_1_1136 and NZ_CP089331_1_2093

22. D-serine transport via proton symport
   H+ [extracellular space] + D-Serine [extracellular space] <=> H+ [cytosol] + D-Serine [cytosol]
   Genes: NZ_CP089331_1_948

23. Iron (II) transport via ABC system
   ATP [cytosol] + H2O [cytosol] + Fe2+ [extracellular space] => ADP [cytosol] + Fe2+ [cytosol] + H+ [cytosol] + Phosphate [cytosol]
   Genes: NZ_CP089331_1_1973 or NZ_CP089331_1_721 or (NZ_CP089331_1_1947 and NZ_CP089331_1_2191) or (NZ_CP089331_1_2957 and NZ_CP089331_1_840) or (NZ_CP089331_1_549 and NZ_CP089331_1_721)

24. Iron (III) transport via ABC system, EC 3.6.3.30
   ATP [cytosol] + H2O [cytosol] + Fe3+ [extracellular space] => ADP [cytosol] + Fe3+ [cytosol] + H+ [cytosol] + Phosphate [cytosol]
   Genes: NZ_CP089331_1_1048 or NZ_CP089331_1_1049 or NZ_CP089331_1_13 or NZ_CP089331_1_2273 or (NZ_CP089331_1_1048 and NZ_CP089331_1_1049) or (NZ_CP089331_1_2957 and NZ_CP089331_1_840)

25. Iron  III  dicitrate transport via ABC system
   ATP [cytosol] + H2O [cytosol] + 2 Citrate [extracellular space] + Fe3+ [extracellular space] => ADP [cytosol] + 2 Citrate [cytosol] + Fe3+ [cytosol] + H+ [cytosol] + Phosphate [cytosol]
   Genes: NZ_CP089331_1_1047 or NZ_CP089331_1_1972

26. Galactitol transport via PEP:Pyr PTS
   Phosphoenolpyruvate [cytosol] + Galactitol [extracellular space] => Galactitol 1-phosphate [cytosol] + Pyruvate [cytosol]

27. Gamma butyrobetaine transport in via ABC system
   ATP [cytosol] + H2O [cytosol] + Gamma-butyrobetaine [extracellular space] => ADP [cytosol] + Gamma-butyrobetaine [cytosol] + H+ [cytosol] + Phosphate [cytosol]
   Genes: NZ_CP089331_1_75

28. L-glutamine transport via ABC system, EC 3.6.3.21
   ATP [cytosol] + H2O [cytosol] + L-Glutamine [extracellular space] => ADP [cytosol] + L-Glutamine [cytosol] + H+ [cytosol] + Phosphate [cytosol]
   Genes: NZ_CP089331_1_206 or (NZ_CP089331_1_1127 and NZ_CP089331_1_220) or (NZ_CP089331_1_1060 and NZ_CP089331_1_1061 and NZ_CP089331_1_220)

29. L-glutamate transport via ABC system, EC 3.6.3.21
   ATP [cytosol] + H2O [cytosol] + L-Glutamate [extracellular space] => ADP [cytosol] + L-Glutamate [cytosol] + H+ [cytosol] + Phosphate [cytosol]
   Genes: NZ_CP089331_1_397 or (NZ_CP089331_1_219 and NZ_CP089331_1_220)

30. Na+/glutamate symport
   L-Glutamate [extracellular space] + Sodium [extracellular space] => L-Glutamate [cytosol] + Sodium [cytosol]
   Genes: NZ_CP089331_1_2048

31. Glycine betaine transport via ABC system
   ATP [cytosol] + H2O [cytosol] + Glycine betaine [extracellular space] => ADP [cytosol] + Glycine betaine [cytosol] + H+ [cytosol] + Phosphate [cytosol]
   Genes: NZ_CP089331_1_206 or NZ_CP089331_1_75

32. Glycine betaine transport via proton symport, reversible
   Glycine betaine [extracellular space] + H+ [extracellular space] <=> Glycine betaine [cytosol] + H+ [cytosol]
   Genes: NZ_CP089331_1_1085

33. Sn-Glycerol 3-phosphate transport via ABC system, EC 3.6.3.20
   ATP [cytosol] + H2O [cytosol] + Glycerol 3-phosphate [extracellular space] => ADP [cytosol] + Glycerol 3-phosphate [cytosol] + H+ [cytosol] + Phosphate [cytosol]
   Genes: NZ_CP089331_1_1948 or NZ_CP089331_1_2385

34. L-histidine transport via ABC system, EC 3.6.3.21
   ATP [cytosol] + H2O [cytosol] + L-Histidine [extracellular space] => ADP [cytosol] + H+ [cytosol] + L-Histidine [cytosol] + Phosphate [cytosol]
   Genes: NZ_CP089331_1_206

35. Indoleacetaldehyde transport  extracellular
   Indole 3 acetaldehyde [cytosol] <=> Indole 3 acetaldehyde [extracellular space]

36. L-isoleucine transport via ABC system
   ATP [cytosol] + H2O [cytosol] + L-Isoleucine [extracellular space] => ADP [cytosol] + H+ [cytosol] + L-Isoleucine [cytosol] + Phosphate [cytosol]
   Genes: NZ_CP089331_1_1397

37. L isoleucine reversible transport via proton symport
   H+ [extracellular space] + L-Isoleucine [extracellular space] <=> H+ [cytosol] + L-Isoleucine [cytosol]
   Genes: NZ_CP089331_1_1330 or NZ_CP089331_1_1381

38. Potassium ABC transporter, EC 3.6.3.12
   ATP [cytosol] + H2O [cytosol] + Potassium [extracellular space] => ADP [cytosol] + H+ [cytosol] + Potassium [cytosol] + Phosphate [cytosol]
   Genes: NZ_CP089331_1_2584 or (NZ_CP089331_1_2585 and NZ_CP089331_1_2586)

39. Potassium transport via uniport (facilitated diffusion)
   Potassium [extracellular space] => Potassium [cytosol]
   Genes: NZ_CP089331_1_1795 or (NZ_CP089331_1_232 and NZ_CP089331_1_2926)

40. L-leucine transport via ABC system
   ATP [cytosol] + H2O [cytosol] + L-Leucine [extracellular space] => ADP [cytosol] + H+ [cytosol] + L-Leucine [cytosol] + Phosphate [cytosol]
   Genes: NZ_CP089331_1_1397

41. L leucine reversible transport via proton symport
   H+ [extracellular space] + L-Leucine [extracellular space] <=> H+ [cytosol] + L-Leucine [cytosol]
   Genes: NZ_CP089331_1_1330 or NZ_CP089331_1_1381

42. L-leucine transport in via sodium symport
   L-Leucine [periplasm] + Sodium [periplasm] <=> L-Leucine [cytosol] + Sodium [cytosol]
   Genes: NZ_CP089331_1_1381

43. L LACt3
   L-Lactate [cytosol] + H+ [extracellular space] => H+ [cytosol] + L-Lactate [extracellular space]
   Genes: NZ_CP089331_1_1113

44. L-methionine transport via ABC system
   ATP [cytosol] + H2O [cytosol] + L-Methionine [extracellular space] => ADP [cytosol] + H+ [cytosol] + L-Methionine [cytosol] + Phosphate [cytosol]
   Genes: (NZ_CP089331_1_208 and NZ_CP089331_1_400 and NZ_CP089331_1_401) or (NZ_CP089331_1_399 and NZ_CP089331_1_400 and NZ_CP089331_1_401)

45. L methionine S oxide transport via ABC system
   ATP [cytosol] + H2O [cytosol] + L Methionine S oxide [extracellular space] => ADP [cytosol] + H+ [cytosol] + Phosphate [cytosol] + L Methionine S oxide [cytosol]
   Genes: NZ_CP089331_1_399 and NZ_CP089331_1_400 and NZ_CP089331_1_401

46. L methionine R oxide transport via ABC system
   ATP [cytosol] + H2O [cytosol] + L methionine R oxide [extracellular space] => ADP [cytosol] + H+ [cytosol] + Phosphate [cytosol] + L methionine R oxide [cytosol]
   Genes: NZ_CP089331_1_399 and NZ_CP089331_1_400 and NZ_CP089331_1_401

47. Magnesium transport in/out via permease (no H+)
   Magnesium [extracellular space] => Magnesium [cytosol]
   Genes: NZ_CP089331_1_2526 or NZ_CP089331_1_66

48. Manganese transport via ABC system, EC 3.6.3.35
   ATP [cytosol] + H2O [cytosol] + Mn2+ [extracellular space] => ADP [cytosol] + H+ [cytosol] + Mn2+ [cytosol] + Phosphate [cytosol]
   Genes: NZ_CP089331_1_13 or NZ_CP089331_1_1372

49. Manganese transport in via proton symport
   H+ [extracellular space] + Mn2+ [extracellular space] => H+ [cytosol] + Mn2+ [cytosol]
   Genes: NZ_CP089331_1_65

50. Molybdate transport via ABC system, EC 3.6.3.29
   ATP [cytosol] + H2O [cytosol] + Molybdate [extracellular space] => ADP [cytosol] + H+ [cytosol] + Molybdate [cytosol] + Phosphate [cytosol]
   Genes: NZ_CP089331_1_1050 or NZ_CP089331_1_2090 or NZ_CP089331_1_2471 or NZ_CP089331_1_2472 or (NZ_CP089331_1_1239 and NZ_CP089331_1_2472) or (NZ_CP089331_1_2087 and NZ_CP089331_1_2089 and NZ_CP089331_1_2090) or (NZ_CP089331_1_2087 and NZ_CP089331_1_2089 and NZ_CP089331_1_2090 and NZ_CP089331_1_2471)

51. NADH: quinone oxidoreductas, NQR-type
   4 H+ [cytosol] + Sodium [cytosol] + Nicotinamide adenine dinucleotide - reduced [cytosol] + Ubiquinone-8 [cytosol] => Nicotinamide adenine dinucleotide [cytosol] + Ubiquinol-8 [cytosol] + 3 H+ [periplasm] + Sodium [periplasm]
   Genes: NZ_CP089331_1_2179

52. Nitrite transport out via proton antiport
   Nitrite [cytosol] + H+ [extracellular space] => H+ [cytosol] + Nitrite [extracellular space]
   Genes: NZ_CP089331_1_2466

53. Nitrate transport in via proton symport
   H+ [extracellular space] + Nitrate [extracellular space] => H+ [cytosol] + Nitrate [cytosol]

54. PACt2r
   H+ [extracellular space] + Phenylacetic acid [extracellular space] <=> H+ [cytosol] + Phenylacetic acid [cytosol]

55. Phosphate transport via ABC system, EC 3.6.3.27
   ATP [cytosol] + H2O [cytosol] + Phosphate [extracellular space] => ADP [cytosol] + H+ [cytosol] + 2 Phosphate [cytosol]
   Genes: NZ_CP089331_1_2372 or NZ_CP089331_1_2375 or (NZ_CP089331_1_2373 and NZ_CP089331_1_2375) or (NZ_CP089331_1_2372 and NZ_CP089331_1_2373 and NZ_CP089331_1_2374)

56. Phosphate transport in/out via three Na+ symporter
   3 Sodium [extracellular space] + Phosphate [extracellular space] => 3 Sodium [cytosol] + Phosphate [cytosol]
   Genes: NZ_CP089331_1_887

57. L-proline transport via ABC system
   ATP [cytosol] + H2O [cytosol] + L-Proline [extracellular space] => ADP [cytosol] + H+ [cytosol] + Phosphate [cytosol] + L-Proline [cytosol]
   Genes: NZ_CP089331_1_206 or NZ_CP089331_1_75 or NZ_CP089331_1_76

58. Putrescine transport via ABC system, EC 3.6.3.31
   ATP [cytosol] + H2O [cytosol] + Putrescine [extracellular space] => ADP [cytosol] + H+ [cytosol] + Phosphate [cytosol] + Putrescine [cytosol]
   Genes: NZ_CP089331_1_1948 or NZ_CP089331_1_2191 or NZ_CP089331_1_397

59. Agmatine/putrescine antiporter (periplasm)
   Putrescine [cytosol] + Agmatine [periplasm] <=> Agmatine [cytosol] + Putrescine [periplasm]
   Genes: NZ_CP089331_1_884

60. Riboflavin transport in via proton symport
   H+ [extracellular space] + Riboflavin [extracellular space] => H+ [cytosol] + Riboflavin [cytosol]
   Genes: NZ_CP089331_1_937

61. Ferredoxin:NAD oxidoreductase ( 2 protons traslocation)
   3 H+ [cytosol] + Nicotinamide adenine dinucleotide [cytosol] + Ferredoxin (reduced form 4:2) [cytosol] => Nicotinamide adenine dinucleotide - reduced [cytosol] + 2 H+ [extracellular space] + Ferredoxin (oxidized form 4:2) [cytosol]
   Genes: NZ_CP089331_1_2175 and NZ_CP089331_1_2176 and NZ_CP089331_1_2177 and NZ_CP089331_1_2178 and NZ_CP089331_1_2179 and NZ_CP089331_1_2180

62. Sulfate transport in via proton symport
   H+ [extracellular space] + Sulfate [extracellular space] => H+ [cytosol] + Sulfate [cytosol]
   Genes: NZ_CP089331_1_1405

63. Spermidine transport via ABC system, EC 3.6.3.31
   ATP [cytosol] + H2O [cytosol] + Spermidine [extracellular space] => ADP [cytosol] + H+ [cytosol] + Phosphate [cytosol] + Spermidine [cytosol]
   Genes: NZ_CP089331_1_1948 or NZ_CP089331_1_2488 or NZ_CP089331_1_397

64. Sulfur diffusion
   Sulfur [extracellular space] <=> Sulfur [cytosol]
   Genes: none (spontaneous)

65. Sulfate transport via ABC system, EC 3.6.3.25
   ATP [cytosol] + H2O [cytosol] + Sulfate [extracellular space] => ADP [cytosol] + H+ [cytosol] + Phosphate [cytosol] + Sulfate [cytosol]
   Genes: NZ_CP089331_1_1372 or NZ_CP089331_1_1948 or NZ_CP089331_1_2472 or (NZ_CP089331_1_1239 and NZ_CP089331_1_2472)

66. Thiosulfate transport via ABC system, EC 3.6.3.25
   ATP [cytosol] + H2O [cytosol] + Thiosulfate [extracellular space] => ADP [cytosol] + H+ [cytosol] + Phosphate [cytosol] + Thiosulfate [cytosol]
   Genes: NZ_CP089331_1_1372 or NZ_CP089331_1_1948 or NZ_CP089331_1_2472 or (NZ_CP089331_1_1239 and NZ_CP089331_1_2472)

67. Uracil transport in via proton symport
   H+ [extracellular space] + Uracil [extracellular space] => H+ [cytosol] + Uracil [cytosol]
   Genes: NZ_CP089331_1_719

68. Urate permease
   H+ [extracellular space] + Urate [extracellular space] <=> H+ [cytosol] + Urate [cytosol]
   Genes: NZ_CP089331_1_2733

69. L-valine transport via ABC system
   ATP [cytosol] + H2O [cytosol] + L-Valine [extracellular space] => ADP [cytosol] + H+ [cytosol] + Phosphate [cytosol] + L-Valine [cytosol]
   Genes: NZ_CP089331_1_1397

70. L valine reversible transport via proton symport
   H+ [extracellular space] + L-Valine [extracellular space] <=> H+ [cytosol] + L-Valine [cytosol]
   Genes: NZ_CP089331_1_1330 or NZ_CP089331_1_1381

71. Xanthine transport in via proton symport
   H+ [extracellular space] + Xanthine [extracellular space] => H+ [cytosol] + Xanthine [cytosol]
   Genes: NZ_CP089331_1_2733

72. Zinc transport via ABC system, EC 3.6.3.5
   ATP [cytosol] + H2O [cytosol] + Zinc [extracellular space] => ADP [cytosol] + H+ [cytosol] + Phosphate [cytosol] + Zinc [cytosol]
   Genes: NZ_CP089331_1_13

73. Acetoin transport via ABC system
   ATP [cytosol] + H2O [cytosol] + R Acetoin [extracellular space] => ADP [cytosol] + H+ [cytosol] + Phosphate [cytosol] + R Acetoin [cytosol]
   Genes: NZ_CP089331_1_2134 and NZ_CP089331_1_70 and NZ_CP089331_1_957

74. Acetoin efflux  via ABC system
   ATP [cytosol] + H2O [cytosol] + R Acetoin [cytosol] => ADP [cytosol] + H+ [cytosol] + Phosphate [cytosol] + R Acetoin [extracellular space]
   Genes: NZ_CP089331_1_2134 and NZ_CP089331_1_70 and NZ_CP089331_1_957

75. Cobalt transport via ABC system
   ATP [cytosol] + H2O [cytosol] + Co2+ [extracellular space] => ADP [cytosol] + Co2+ [cytosol] + H+ [cytosol] + Phosphate [cytosol]
   Genes: NZ_CP089331_1_843 or NZ_CP089331_1_935 or (NZ_CP089331_1_313 and NZ_CP089331_1_317) or (NZ_CP089331_1_934 and NZ_CP089331_1_936)

76. Cobalt (Co+2) transport via diffusion (extracellular to cytoplasm)
   Co2+ [cytosol] <=> Co2+ [extracellular space]
   Genes: NZ_CP089331_1_2526

77. Formate transport in via proton symport
   Formate [extracellular space] + H+ [extracellular space] => Formate [cytosol] + H+ [cytosol]
   Genes: NZ_CP089331_1_1577

78. Formate transport via diffusion
   Formate [cytosol] => Formate [extracellular space]
   Genes: NZ_CP089331_1_1577

79. D-ribose transport via ABC system, EC 3.6.3.17
   ATP [cytosol] + H2O [cytosol] + D-Ribose [extracellular space] => ADP [cytosol] + H+ [cytosol] + Phosphate [cytosol] + D-Ribose [cytosol]
   Genes: NZ_CP089331_1_1372 or NZ_CP089331_1_2488

80. D ribose transport out via ABC system
   ATP [cytosol] + H2O [cytosol] + D-Ribose [cytosol] => ADP [cytosol] + H+ [cytosol] + Phosphate [cytosol] + D-Ribose [extracellular space]
   Genes: NZ_CP089331_1_2488

Genes: NZ_CP089331_1_2134, NZ_CP089331_1_70, NZ_CP089331_1_957, NZ_CP089331_1_884, NZ_CP089331_1_1397, NZ_CP089331_1_1690, NZ_CP089331_1_397, NZ_CP089331_1_1327, NZ_CP089331_1_1429, NZ_CP089331_1_742, NZ_CP089331_1_75, NZ_CP089331_1_843, NZ_CP089331_1_935, NZ_CP089331_1_313, NZ_CP089331_1_317, NZ_CP089331_1_934, NZ_CP089331_1_936, NZ_CP089331_1_2526, NZ_CP089331_1_2928, NZ_CP089331_1_1438, NZ_CP089331_1_547, NZ_CP089331_1_1004, NZ_CP089331_1_948, NZ_CP089331_1_1136, NZ_CP089331_1_2093, NZ_CP089331_1_1973, NZ_CP089331_1_721, NZ_CP089331_1_1947, NZ_CP089331_1_2191, NZ_CP089331_1_2957, NZ_CP089331_1_840, NZ_CP089331_1_549, NZ_CP089331_1_1048, NZ_CP089331_1_1049, NZ_CP089331_1_13, NZ_CP089331_1_2273, NZ_CP089331_1_1047, NZ_CP089331_1_1972, NZ_CP089331_1_1577, NZ_CP089331_1_206, NZ_CP089331_1_1127, NZ_CP089331_1_220, NZ_CP089331_1_1060, NZ_CP089331_1_1061, NZ_CP089331_1_219, NZ_CP089331_1_2048, NZ_CP089331_1_1085, NZ_CP089331_1_1948, NZ_CP089331_1_2385, NZ_CP089331_1_1330, NZ_CP089331_1_1381, NZ_CP089331_1_2584, NZ_CP089331_1_2585, NZ_CP089331_1_2586, NZ_CP089331_1_1795, NZ_CP089331_1_232, NZ_CP089331_1_2926, NZ_CP089331_1_1113, NZ_CP089331_1_208, NZ_CP089331_1_400, NZ_CP089331_1_401, NZ_CP089331_1_399, NZ_CP089331_1_66, NZ_CP089331_1_1372, NZ_CP089331_1_65, NZ_CP089331_1_1050, NZ_CP089331_1_2090, NZ_CP089331_1_2471, NZ_CP089331_1_2472, NZ_CP089331_1_1239, NZ_CP089331_1_2087, NZ_CP089331_1_2089, NZ_CP089331_1_2179, NZ_CP089331_1_2466, NZ_CP089331_1_2372, NZ_CP089331_1_2375, NZ_CP089331_1_2373, NZ_CP089331_1_2374, NZ_CP089331_1_887, NZ_CP089331_1_76, NZ_CP089331_1_2488, NZ_CP089331_1_937, NZ_CP089331_1_2175, NZ_CP089331_1_2176, NZ_CP089331_1_2177, NZ_CP089331_1_2178, NZ_CP089331_1_2180, NZ_CP089331_1_1405, NZ_CP089331_1_719, NZ_CP089331_1_2733

Subsystem: Transport